Pathway: Homologous recombination - Rickettsia prowazekii NMRC Madrid E
KEGG pathway rpn03440
Organism: Rickettsia prowazekii NMRC Madrid E (Prokaryotes > Bacteria > Alphaproteobacteria > Rickettsia)
Projected from a reference pathway through KEGG orthologs, so not all of it need apply to this organism.
Class: Genetic Information Processing > Replication and repair

Genes
H374_5400: Peptide chain release factor 1 [K07462; EC 3.1.-.-]
H374_2060: Single-strand DNA-binding protein [K03111]
H374_1270: DNA replication and repair protein RecF [K03629]
H374_6320: hypothetical protein [K06187]
H374_2850: Protein RecA [K03553]
H374_6890: Holliday junction ATP-dependent DNA helicase RuvA [K03550]
H374_6880: Multidrug resistance protein [K03551; EC 5.6.2.4]
H374_370: Crossover junction endodeoxyribonuclease RuvC [K01159; EC 3.1.21.10]
H374_4680: succinyl-CoA:3-ketoacid-coenzyme Atransferase subunit B (Succinyl CoA:3-oxoacid CoA-transferase) [K03655; EC 5.6.2.4]
H374_2680: UDP-glucose 6-dehydrogenase [K02337; EC 2.7.7.7]
H374_6520: hypothetical protein [K02338; EC 2.7.7.7]
H374_1750: DNA polymerase III subunits gamma and tau [K02343; EC 2.7.7.7]
H374_9050: hypothetical protein [K02340; EC 2.7.7.7]
H374_9230: DNA polymerase III subunit delta' [K02341; EC 2.7.7.7]
H374_3150: DNA polymerase III subunit epsilon [K02342; EC 2.7.7.7]
H374_1670: hypothetical protein [K02339; EC 2.7.7.7]
H374_5260: aromatic acid decarboxylase [K04066; EC 5.6.2.4]
